A KEGG organism pathway
Organism: Anarhichas minor (spotted wolffish) (Eukaryotes > Animals > Fishes > other Teleostei)
Genes are placed on KEGG's reference pathway by orthology. The organism may not use every step.
Only part of this genome's gene assignments is listed here.

Reaction sequence 1:
(1) Acetyl-[acyl-carrier protein] + Malonyl-[acyl-carrier protein] => Acetoacetyl-[acp]. Acetyl-[acyl-carrier protein] + Malonyl-[acyl-carrier protein] <=> Acetoacetyl-[acp] + CO2 + Acyl-carrier protein (R04355, EC 2.3.1.179, 2.3.1.85). Catalysed by fatty acid synthase, animal type: fasn (142951461); 3-oxoacyl-[acyl-carrier-protein] synthase II: oxsm (142972055).
(2) Acetoacetyl-[acp] => (3R)-3-Hydroxybutanoyl-[acyl-carrier protein]. (3R)-3-Hydroxybutanoyl-[acyl-carrier protein] + NADP+ <=> Acetoacetyl-[acp] + NADPH + H+ (R04533, EC 2.3.1.85). Catalysed by fatty acid synthase, animal type: fasn.
(3) (3R)-3-Hydroxybutanoyl-[acyl-carrier protein] => But-2-enoyl-[acyl-carrier protein]. (3R)-3-Hydroxybutanoyl-[acyl-carrier protein] <=> But-2-enoyl-[acyl-carrier protein] + H2O (R04428, EC 2.3.1.85). Catalysed by fatty acid synthase, animal type: fasn.
(4) But-2-enoyl-[acyl-carrier protein] => Butyryl-[acp]. Butyryl-[acp] + NADP+ <=> But-2-enoyl-[acyl-carrier protein] + NADPH + H+ (R04430, EC 2.3.1.85, 1.3.1.-). Catalysed by fatty acid synthase, animal type: fasn; mitochondrial enoyl-[acyl-carrier protein] reductase / trans-2-enoyl-CoA reductase: mecr (142965663).
(5) Butyryl-[acp] + Malonyl-[acyl-carrier protein] => 3-Oxohexanoyl-[acp]. Butyryl-[acp] + Malonyl-[acyl-carrier protein] <=> 3-Oxohexanoyl-[acp] + CO2 + Acyl-carrier protein (R04952, EC 2.3.1.179, 2.3.1.85). Catalysed by fatty acid synthase, animal type: fasn; 3-oxoacyl-[acyl-carrier-protein] synthase II: oxsm.
(6) 3-Oxohexanoyl-[acp] => (3R)-3-Hydroxyhexanoyl-[acyl-carrier protein]. (3R)-3-Hydroxyhexanoyl-[acyl-carrier protein] + NADP+ <=> 3-Oxohexanoyl-[acp] + NADPH + H+ (R04953, EC 2.3.1.85). Catalysed by fatty acid synthase, animal type: fasn.
(7) (3R)-3-Hydroxyhexanoyl-[acyl-carrier protein] => trans-Hex-2-enoyl-[acp]. (3R)-3-Hydroxyhexanoyl-[acyl-carrier protein] <=> trans-Hex-2-enoyl-[acp] + H2O (R04954, EC 2.3.1.85). Catalysed by fatty acid synthase, animal type: fasn.
(8) trans-Hex-2-enoyl-[acp] => Hexanoyl-[acp]. Hexanoyl-[acp] + NADP+ <=> trans-Hex-2-enoyl-[acp] + NADPH + H+ (R04956, EC 2.3.1.85, 1.3.1.-). Catalysed by fatty acid synthase, animal type: fasn; mitochondrial enoyl-[acyl-carrier protein] reductase / trans-2-enoyl-CoA reductase: mecr.
(9) Hexanoyl-[acp] + Malonyl-[acyl-carrier protein] => 3-Oxooctanoyl-[acp]. Hexanoyl-[acp] + Malonyl-[acyl-carrier protein] <=> 3-Oxooctanoyl-[acp] + CO2 + Acyl-carrier protein (R04957, EC 2.3.1.179, 2.3.1.85). Catalysed by fatty acid synthase, animal type: fasn; 3-oxoacyl-[acyl-carrier-protein] synthase II: oxsm.
(10) 3-Oxooctanoyl-[acp] => (3R)-3-Hydroxyoctanoyl-[acyl-carrier protein]. (3R)-3-Hydroxyoctanoyl-[acyl-carrier protein] + NADP+ <=> 3-Oxooctanoyl-[acp] + NADPH + H+ (R04536, EC 2.3.1.85). Catalysed by fatty acid synthase, animal type: fasn.
(11) (3R)-3-Hydroxyoctanoyl-[acyl-carrier protein] => trans-Oct-2-enoyl-[acp]. (3R)-3-Hydroxyoctanoyl-[acyl-carrier protein] <=> trans-Oct-2-enoyl-[acp] + H2O (R04537, EC 2.3.1.85). Catalysed by fatty acid synthase, animal type: fasn.
(12) trans-Oct-2-enoyl-[acp] => Octanoyl-[acp]. Octanoyl-[acp] + NADP+ <=> trans-Oct-2-enoyl-[acp] + NADPH + H+ (R04959, EC 2.3.1.85, 1.3.1.-). Catalysed by fatty acid synthase, animal type: fasn; mitochondrial enoyl-[acyl-carrier protein] reductase / trans-2-enoyl-CoA reductase: mecr.
(13) Octanoyl-[acp] + Malonyl-[acyl-carrier protein] => 3-Oxodecanoyl-[acp]. Octanoyl-[acp] + Malonyl-[acyl-carrier protein] <=> 3-Oxodecanoyl-[acp] + CO2 + Acyl-carrier protein (R04960, EC 2.3.1.179, 2.3.1.85). Catalysed by fatty acid synthase, animal type: fasn; 3-oxoacyl-[acyl-carrier-protein] synthase II: oxsm.
(14) 3-Oxodecanoyl-[acp] => (3R)-3-Hydroxydecanoyl-[acyl-carrier protein]. (3R)-3-Hydroxydecanoyl-[acyl-carrier protein] + NADP+ <=> 3-Oxodecanoyl-[acp] + NADPH (R04534, EC 2.3.1.85). Catalysed by fatty acid synthase, animal type: fasn.
(15) (3R)-3-Hydroxydecanoyl-[acyl-carrier protein] => trans-Dec-2-enoyl-[acp]. (3R)-3-Hydroxydecanoyl-[acyl-carrier protein] <=> trans-Dec-2-enoyl-[acp] + H2O (R04535, EC 2.3.1.85). Catalysed by fatty acid synthase, animal type: fasn.
(16) trans-Dec-2-enoyl-[acp] => Decanoyl-[acp]. Decanoyl-[acp] + NADP+ <=> trans-Dec-2-enoyl-[acp] + NADPH + H+ (R04962, EC 2.3.1.85, 1.3.1.-). Catalysed by fatty acid synthase, animal type: fasn; mitochondrial enoyl-[acyl-carrier protein] reductase / trans-2-enoyl-CoA reductase: mecr.
(17) Decanoyl-[acp] + Malonyl-[acyl-carrier protein] => 3-Oxododecanoyl-[acp]. Decanoyl-[acp] + Malonyl-[acyl-carrier protein] <=> 3-Oxododecanoyl-[acp] + CO2 + Acyl-carrier protein (R04963, EC 2.3.1.179, 2.3.1.85). Catalysed by fatty acid synthase, animal type: fasn; 3-oxoacyl-[acyl-carrier-protein] synthase II: oxsm.
(18) 3-Oxododecanoyl-[acp] => (3R)-3-Hydroxydodecanoyl-[acyl-carrier protein]. (3R)-3-Hydroxydodecanoyl-[acyl-carrier protein] + NADP+ <=> 3-Oxododecanoyl-[acp] + NADPH + H+ (R04964, EC 2.3.1.85). Catalysed by fatty acid synthase, animal type: fasn.
(19) (3R)-3-Hydroxydodecanoyl-[acyl-carrier protein] => trans-Dodec-2-enoyl-[acp]. (3R)-3-Hydroxydodecanoyl-[acyl-carrier protein] <=> trans-Dodec-2-enoyl-[acp] + H2O (R04965, EC 2.3.1.85). Catalysed by fatty acid synthase, animal type: fasn.
(20) trans-Dodec-2-enoyl-[acp] => Dodecanoyl-[acyl-carrier protein]. Dodecanoyl-[acyl-carrier protein] + NADP+ <=> trans-Dodec-2-enoyl-[acp] + NADPH + H+ (R04725, EC 2.3.1.85, 1.3.1.-). Catalysed by fatty acid synthase, animal type: fasn; mitochondrial enoyl-[acyl-carrier protein] reductase / trans-2-enoyl-CoA reductase: mecr.
(21) Dodecanoyl-[acyl-carrier protein] + Malonyl-[acyl-carrier protein] => 3-Oxotetradecanoyl-[acp]. Dodecanoyl-[acyl-carrier protein] + Malonyl-[acyl-carrier protein] <=> 3-Oxotetradecanoyl-[acp] + CO2 + Acyl-carrier protein (R04726, EC 2.3.1.179, 2.3.1.85). Catalysed by fatty acid synthase, animal type: fasn; 3-oxoacyl-[acyl-carrier-protein] synthase II: oxsm.
(22) 3-Oxotetradecanoyl-[acp] => (3R)-3-Hydroxytetradecanoyl-[acyl-carrier protein]. (3R)-3-Hydroxytetradecanoyl-[acyl-carrier protein] + NADP+ <=> 3-Oxotetradecanoyl-[acp] + NADPH + H+ (R04566, EC 2.3.1.85). Catalysed by fatty acid synthase, animal type: fasn.
(23) (3R)-3-Hydroxytetradecanoyl-[acyl-carrier protein] => trans-Tetradec-2-enoyl-[acp]. (3R)-3-Hydroxytetradecanoyl-[acyl-carrier protein] <=> trans-Tetradec-2-enoyl-[acp] + H2O (R04568, EC 2.3.1.85). Catalysed by fatty acid synthase, animal type: fasn.
(24) trans-Tetradec-2-enoyl-[acp] => Tetradecanoyl-[acp]. Tetradecanoyl-[acp] + NADP+ <=> trans-Tetradec-2-enoyl-[acp] + NADPH + H+ (R04967, EC 2.3.1.85, 1.3.1.-). Catalysed by fatty acid synthase, animal type: fasn; mitochondrial enoyl-[acyl-carrier protein] reductase / trans-2-enoyl-CoA reductase: mecr.
(25) Tetradecanoyl-[acp] + Malonyl-[acyl-carrier protein] => 3-Oxohexadecanoyl-[acp]. Tetradecanoyl-[acp] + Malonyl-[acyl-carrier protein] <=> 3-Oxohexadecanoyl-[acp] + CO2 + Acyl-carrier protein (R04968, EC 2.3.1.179, 2.3.1.85). Catalysed by fatty acid synthase, animal type: fasn; 3-oxoacyl-[acyl-carrier-protein] synthase II: oxsm.
(26) 3-Oxohexadecanoyl-[acp] => (3R)-3-Hydroxypalmitoyl-[acyl-carrier protein]. (3R)-3-Hydroxypalmitoyl-[acyl-carrier protein] + NADP+ <=> 3-Oxohexadecanoyl-[acp] + NADPH + H+ (R04543, EC 2.3.1.85). Catalysed by fatty acid synthase, animal type: fasn.
(27) (3R)-3-Hydroxypalmitoyl-[acyl-carrier protein] => trans-Hexadec-2-enoyl-[acp]. (3R)-3-Hydroxypalmitoyl-[acyl-carrier protein] <=> trans-Hexadec-2-enoyl-[acp] + H2O (R04544, EC 2.3.1.85). Catalysed by fatty acid synthase, animal type: fasn.
(28) trans-Hexadec-2-enoyl-[acp] => Hexadecanoyl-[acp]. Hexadecanoyl-[acp] + NADP+ <=> trans-Hexadec-2-enoyl-[acp] + NADPH + H+ (R04970, EC 2.3.1.85, 1.3.1.-). Catalysed by fatty acid synthase, animal type: fasn; mitochondrial enoyl-[acyl-carrier protein] reductase / trans-2-enoyl-CoA reductase: mecr.

Reaction sequence 2:
(1) Palmitoyl-CoA => trans-Hexadec-2-enoyl-CoA. Palmitoyl-CoA + FAD <=> trans-Hexadec-2-enoyl-CoA + FADH2 (R01279, EC 1.3.3.6, 1.3.8.7, 1.3.8.9). Catalysed by acyl-CoA oxidase: acox3 (142946073), 142948336; acyl-CoA dehydrogenase: acadm (142956617); very long chain acyl-CoA dehydrogenase: acadvl (142971693).
(2) trans-Hexadec-2-enoyl-CoA <=> (S)-3-Hydroxyhexadecanoyl-CoA. (S)-3-Hydroxyhexadecanoyl-CoA <=> trans-Hexadec-2-enoyl-CoA + H2O (R04738, EC 4.2.1.17). Catalysed by enoyl-CoA hydratase: echs1 (142932904); enoyl-CoA hydratase / 3-hydroxyacyl-CoA dehydrogenase / 3,2-trans-enoyl-CoA isomerase: ehhadh (142968583); enoyl-CoA hydratase / long-chain 3-hydroxyacyl-CoA dehydrogenase: hadhab (142968044).
(3) (S)-3-Hydroxyhexadecanoyl-CoA <=> 3-Oxopalmitoyl-CoA. (S)-3-Hydroxyhexadecanoyl-CoA + NAD+ <=> 3-Oxopalmitoyl-CoA + NADH + H+ (R04737, EC 1.1.1.211, 1.1.1.35). Catalysed by 3-hydroxyacyl-CoA dehydrogenase: hadh (142949607); enoyl-CoA hydratase / 3-hydroxyacyl-CoA dehydrogenase / 3,2-trans-enoyl-CoA isomerase: ehhadh; enoyl-CoA hydratase / long-chain 3-hydroxyacyl-CoA dehydrogenase: hadhab.
(4) 3-Oxopalmitoyl-CoA <=> Tetradecanoyl-CoA + Acetyl-CoA. Tetradecanoyl-CoA + Acetyl-CoA <=> CoA + 3-Oxopalmitoyl-CoA (R03991, EC 2.3.1.16). Catalysed by acetyl-CoA acyltransferase 2: acaa2 (142957194); acetyl-CoA acyltransferase 1: acaa1 (142949851).
(5) Tetradecanoyl-CoA => trans-Tetradec-2-enoyl-CoA. Tetradecanoyl-CoA + FAD <=> trans-Tetradec-2-enoyl-CoA + FADH2 (R03990, EC 1.3.3.6, 1.3.8.7, 1.3.8.9). Catalysed by acyl-CoA oxidase: acox3, 142948336; acyl-CoA dehydrogenase: acadm; very long chain acyl-CoA dehydrogenase: acadvl.
(6) trans-Tetradec-2-enoyl-CoA <=> (S)-3-Hydroxytetradecanoyl-CoA. (S)-3-Hydroxytetradecanoyl-CoA <=> trans-Tetradec-2-enoyl-CoA + H2O (R04740, EC 4.2.1.17). Catalysed by enoyl-CoA hydratase: echs1; enoyl-CoA hydratase / 3-hydroxyacyl-CoA dehydrogenase / 3,2-trans-enoyl-CoA isomerase: ehhadh; enoyl-CoA hydratase / long-chain 3-hydroxyacyl-CoA dehydrogenase: hadhab.
(7) (S)-3-Hydroxytetradecanoyl-CoA <=> 3-Oxotetradecanoyl-CoA. (S)-3-Hydroxytetradecanoyl-CoA + NAD+ <=> 3-Oxotetradecanoyl-CoA + NADH (R04739, EC 1.1.1.211, 1.1.1.35). Catalysed by 3-hydroxyacyl-CoA dehydrogenase: hadh; enoyl-CoA hydratase / 3-hydroxyacyl-CoA dehydrogenase / 3,2-trans-enoyl-CoA isomerase: ehhadh; enoyl-CoA hydratase / long-chain 3-hydroxyacyl-CoA dehydrogenase: hadhab.
(8) 3-Oxotetradecanoyl-CoA <=> Lauroyl-CoA + Acetyl-CoA. Lauroyl-CoA + Acetyl-CoA <=> CoA + 3-Oxotetradecanoyl-CoA (R03858, EC 2.3.1.16). Catalysed by acetyl-CoA acyltransferase 2: acaa2; acetyl-CoA acyltransferase 1: acaa1.
(9) Lauroyl-CoA => 2-trans-Dodecenoyl-CoA. Lauroyl-CoA + FAD <=> 2-trans-Dodecenoyl-CoA + FADH2 (R03857, EC 1.3.3.6, 1.3.8.7). Catalysed by acyl-CoA oxidase: acox3, 142948336; acyl-CoA dehydrogenase: acadm.
(10) 2-trans-Dodecenoyl-CoA <=> (S)-3-Hydroxydodecanoyl-CoA. (S)-3-Hydroxydodecanoyl-CoA <=> 2-trans-Dodecenoyl-CoA + H2O (R04170, EC 4.2.1.17). Catalysed by enoyl-CoA hydratase: echs1; enoyl-CoA hydratase / 3-hydroxyacyl-CoA dehydrogenase / 3,2-trans-enoyl-CoA isomerase: ehhadh; enoyl-CoA hydratase / long-chain 3-hydroxyacyl-CoA dehydrogenase: hadhab.
(11) (S)-3-Hydroxydodecanoyl-CoA <=> 3-Oxododecanoyl-CoA. (S)-3-Hydroxydodecanoyl-CoA + NAD+ <=> 3-Oxododecanoyl-CoA + NADH + H+ (R04741, EC 1.1.1.211, 1.1.1.35). Catalysed by 3-hydroxyacyl-CoA dehydrogenase: hadh; enoyl-CoA hydratase / 3-hydroxyacyl-CoA dehydrogenase / 3,2-trans-enoyl-CoA isomerase: ehhadh; enoyl-CoA hydratase / long-chain 3-hydroxyacyl-CoA dehydrogenase: hadhab.
(12) 3-Oxododecanoyl-CoA <=> Decanoyl-CoA + Acetyl-CoA. Decanoyl-CoA + Acetyl-CoA <=> CoA + 3-Oxododecanoyl-CoA (R04742, EC 2.3.1.16). Catalysed by acetyl-CoA acyltransferase 2: acaa2; acetyl-CoA acyltransferase 1: acaa1.
(13) Decanoyl-CoA => trans-Dec-2-enoyl-CoA. Decanoyl-CoA + FAD <=> trans-Dec-2-enoyl-CoA + FADH2 (R04754, EC 1.3.3.6, 1.3.8.7). Catalysed by acyl-CoA oxidase: acox3, 142948336; acyl-CoA dehydrogenase: acadm.
(14) trans-Dec-2-enoyl-CoA <=> (S)-Hydroxydecanoyl-CoA. (S)-Hydroxydecanoyl-CoA <=> trans-Dec-2-enoyl-CoA + H2O (R04744, EC 4.2.1.17). Catalysed by enoyl-CoA hydratase: echs1; enoyl-CoA hydratase / 3-hydroxyacyl-CoA dehydrogenase / 3,2-trans-enoyl-CoA isomerase: ehhadh; enoyl-CoA hydratase / long-chain 3-hydroxyacyl-CoA dehydrogenase: hadhab.
(15) (S)-Hydroxydecanoyl-CoA <=> 3-Oxodecanoyl-CoA. (S)-Hydroxydecanoyl-CoA + NAD+ <=> 3-Oxodecanoyl-CoA + NADH + H+ (R04743, EC 1.1.1.211, 1.1.1.35). Catalysed by 3-hydroxyacyl-CoA dehydrogenase: hadh; enoyl-CoA hydratase / 3-hydroxyacyl-CoA dehydrogenase / 3,2-trans-enoyl-CoA isomerase: ehhadh; enoyl-CoA hydratase / long-chain 3-hydroxyacyl-CoA dehydrogenase: hadhab.
(16) 3-Oxodecanoyl-CoA <=> Octanoyl-CoA + Acetyl-CoA. Octanoyl-CoA + Acetyl-CoA <=> CoA + 3-Oxodecanoyl-CoA (R03778, EC 2.3.1.16). Catalysed by acetyl-CoA acyltransferase 2: acaa2; acetyl-CoA acyltransferase 1: acaa1.
(17) Octanoyl-CoA => trans-Oct-2-enoyl-CoA. Octanoyl-CoA + FAD <=> trans-Oct-2-enoyl-CoA + FADH2 (R03777, EC 1.3.3.6, 1.3.8.7). Catalysed by acyl-CoA oxidase: acox3, 142948336; acyl-CoA dehydrogenase: acadm.
(18) trans-Oct-2-enoyl-CoA <=> (S)-3-Hydroxyoctanoyl-CoA. (S)-3-Hydroxyoctanoyl-CoA <=> trans-Oct-2-enoyl-CoA + H2O (R04746, EC 4.2.1.17). Catalysed by enoyl-CoA hydratase: echs1; enoyl-CoA hydratase / 3-hydroxyacyl-CoA dehydrogenase / 3,2-trans-enoyl-CoA isomerase: ehhadh; enoyl-CoA hydratase / long-chain 3-hydroxyacyl-CoA dehydrogenase: hadhab.
(19) (S)-3-Hydroxyoctanoyl-CoA <=> 3-Oxooctanoyl-CoA. (S)-3-Hydroxyoctanoyl-CoA + NAD+ <=> 3-Oxooctanoyl-CoA + NADH + H+ (R04745, EC 1.1.1.211, 1.1.1.35). Catalysed by 3-hydroxyacyl-CoA dehydrogenase: hadh; enoyl-CoA hydratase / 3-hydroxyacyl-CoA dehydrogenase / 3,2-trans-enoyl-CoA isomerase: ehhadh; enoyl-CoA hydratase / long-chain 3-hydroxyacyl-CoA dehydrogenase: hadhab.
(20) 3-Oxooctanoyl-CoA <=> Hexanoyl-CoA + Acetyl-CoA. Hexanoyl-CoA + Acetyl-CoA <=> CoA + 3-Oxooctanoyl-CoA (R04747, EC 2.3.1.16). Catalysed by acetyl-CoA acyltransferase 2: acaa2; acetyl-CoA acyltransferase 1: acaa1.
(21) Hexanoyl-CoA => trans-Hex-2-enoyl-CoA. Hexanoyl-CoA + FAD <=> trans-Hex-2-enoyl-CoA + FADH2 (R04751, EC 1.3.3.6, 1.3.8.1, 1.3.8.5, 1.3.8.7). Catalysed by acyl-CoA oxidase: acox3, 142948336; butyryl-CoA dehydrogenase: acads (142964977); acyl-CoA dehydrogenase: acadm; short-chain 2-methylacyl-CoA dehydrogenase: acadsb (142951973).
(22) trans-Hex-2-enoyl-CoA <=> (S)-Hydroxyhexanoyl-CoA. (S)-Hydroxyhexanoyl-CoA <=> trans-Hex-2-enoyl-CoA + H2O (R04749, EC 4.2.1.17). Catalysed by enoyl-CoA hydratase: echs1; enoyl-CoA hydratase / 3-hydroxyacyl-CoA dehydrogenase / 3,2-trans-enoyl-CoA isomerase: ehhadh; enoyl-CoA hydratase / long-chain 3-hydroxyacyl-CoA dehydrogenase: hadhab.
(23) (S)-Hydroxyhexanoyl-CoA <=> 3-Oxohexanoyl-CoA. (S)-Hydroxyhexanoyl-CoA + NAD+ <=> 3-Oxohexanoyl-CoA + NADH + H+ (R04748, EC 1.1.1.211, 1.1.1.35). Catalysed by 3-hydroxyacyl-CoA dehydrogenase: hadh; enoyl-CoA hydratase / 3-hydroxyacyl-CoA dehydrogenase / 3,2-trans-enoyl-CoA isomerase: ehhadh; enoyl-CoA hydratase / long-chain 3-hydroxyacyl-CoA dehydrogenase: hadhab.
(24) 3-Oxohexanoyl-CoA <=> Butanoyl-CoA + Acetyl-CoA. Acetyl-CoA + Butanoyl-CoA <=> CoA + 3-Oxohexanoyl-CoA (R01177, EC 2.3.1.16). Catalysed by acetyl-CoA acyltransferase 2: acaa2; acetyl-CoA acyltransferase 1: acaa1.
(25) Butanoyl-CoA <=> Crotonoyl-CoA. Butanoyl-CoA + FAD <=> FADH2 + Crotonoyl-CoA (R01175, EC 1.3.3.6, 1.3.8.1, 1.3.8.7). Catalysed by acyl-CoA oxidase: acox3, 142948336; butyryl-CoA dehydrogenase: acads; acyl-CoA dehydrogenase: acadm; short-chain 2-methylacyl-CoA dehydrogenase: acadsb.
(26) Crotonoyl-CoA <=> (S)-3-Hydroxybutanoyl-CoA. (S)-3-Hydroxybutanoyl-CoA <=> Crotonoyl-CoA + H2O (R03026, EC 4.2.1.17). Catalysed by enoyl-CoA hydratase: echs1; enoyl-CoA hydratase / 3-hydroxyacyl-CoA dehydrogenase / 3,2-trans-enoyl-CoA isomerase: ehhadh; enoyl-CoA hydratase / long-chain 3-hydroxyacyl-CoA dehydrogenase: hadhab.
(27) (S)-3-Hydroxybutanoyl-CoA <=> Acetoacetyl-CoA. (S)-3-Hydroxybutanoyl-CoA + NAD+ <=> Acetoacetyl-CoA + NADH + H+ (R01975, EC 1.1.1.35). Catalysed by 3-hydroxyacyl-CoA dehydrogenase: hadh; enoyl-CoA hydratase / 3-hydroxyacyl-CoA dehydrogenase / 3,2-trans-enoyl-CoA isomerase: ehhadh.
(28) Acetoacetyl-CoA <=> Acetyl-CoA. 2 Acetyl-CoA <=> CoA + Acetoacetyl-CoA (R00238, EC 2.3.1.16). Catalysed by acetyl-CoA acyltransferase 2: acaa2; acetyl-CoA acyltransferase 1: acaa1.

Reaction sequence 3:
(1) Acyl-CoA + Acetyl-CoA => 3-Oxoacyl-CoA. Acyl-CoA + Acetyl-CoA <=> CoA + 3-Oxoacyl-CoA (R00391, EC 2.3.1.16). Catalysed by acetyl-CoA acyltransferase 2: acaa2.
(2) 3-Oxoacyl-CoA => (3S)-3-Hydroxyacyl-CoA. (3S)-3-Hydroxyacyl-CoA + NAD+ <=> 3-Oxoacyl-CoA + NADH + H+ (R01778, EC 1.1.1.211, 1.1.1.35). Catalysed by 3-hydroxyacyl-CoA dehydrogenase: hadh; enoyl-CoA hydratase / long-chain 3-hydroxyacyl-CoA dehydrogenase: hadhab.
(3) (3S)-3-Hydroxyacyl-CoA => trans-2,3-Dehydroacyl-CoA. (3S)-3-Hydroxyacyl-CoA <=> trans-2,3-Dehydroacyl-CoA + H2O (R02685, EC 4.2.1.17). Catalysed by enoyl-CoA hydratase: echs1; enoyl-CoA hydratase / long-chain 3-hydroxyacyl-CoA dehydrogenase: hadhab.
(4) trans-2,3-Dehydroacyl-CoA => Acyl-CoA. Acyl-CoA + NADP+ <=> trans-2,3-Dehydroacyl-CoA + NADPH + H+ (R07162, EC 1.3.1.38). Catalysed by mitochondrial enoyl-[acyl-carrier protein] reductase / trans-2-enoyl-CoA reductase: mecr.
(5) From the substrate of step 1: Butanoyl-CoA + Acetyl-CoA <=> 3-Oxohexanoyl-CoA. Reaction R01177 (acaa2, acaa1), as in step 24 of reaction sequence 2.
(6) 3-Oxohexanoyl-CoA <=> (S)-Hydroxyhexanoyl-CoA. Reaction R04748 (hadh, ehhadh, hadhab), as in step 23 of reaction sequence 2.
(7) (S)-Hydroxyhexanoyl-CoA <=> trans-Hex-2-enoyl-CoA. Reaction R04749 (echs1, ehhadh, hadhab), as in step 22 of reaction sequence 2.
(8) trans-Hex-2-enoyl-CoA => Hexanoyl-CoA. trans-Hex-2-enoyl-CoA + NADPH + H+ <=> Hexanoyl-CoA + NADP+ (R06985, EC 1.3.1.38). Catalysed by mitochondrial enoyl-[acyl-carrier protein] reductase / trans-2-enoyl-CoA reductase: mecr.
(9) Hexanoyl-CoA + Acetyl-CoA <=> 3-Oxooctanoyl-CoA. Reaction R04747 (acaa2, acaa1), as in step 20 of reaction sequence 2.
(10) 3-Oxooctanoyl-CoA <=> (S)-3-Hydroxyoctanoyl-CoA. Reaction R04745 (hadh, ehhadh, hadhab), as in step 19 of reaction sequence 2.
(11) (S)-3-Hydroxyoctanoyl-CoA <=> trans-Oct-2-enoyl-CoA. Reaction R04746 (echs1, ehhadh, hadhab), as in step 18 of reaction sequence 2.
(12) trans-Oct-2-enoyl-CoA => Octanoyl-CoA. Octanoyl-CoA + NADP+ <=> trans-Oct-2-enoyl-CoA + NADPH + H+ (R03776, EC 1.3.1.38). Catalysed by mitochondrial enoyl-[acyl-carrier protein] reductase / trans-2-enoyl-CoA reductase: mecr.
(13) Octanoyl-CoA + Acetyl-CoA <=> 3-Oxodecanoyl-CoA. Reaction R03778 (acaa2, acaa1), as in step 16 of reaction sequence 2.
(14) 3-Oxodecanoyl-CoA <=> (S)-Hydroxydecanoyl-CoA. Reaction R04743 (hadh, ehhadh, hadhab), as in step 15 of reaction sequence 2.
(15) (S)-Hydroxydecanoyl-CoA <=> trans-Dec-2-enoyl-CoA. Reaction R04744 (echs1, ehhadh, hadhab), as in step 14 of reaction sequence 2.
(16) trans-Dec-2-enoyl-CoA => Decanoyl-CoA. Decanoyl-CoA + NADP+ <=> trans-Dec-2-enoyl-CoA + NADPH + H+ (R04753, EC 1.3.1.38). Catalysed by mitochondrial enoyl-[acyl-carrier protein] reductase / trans-2-enoyl-CoA reductase: mecr.
(17) Decanoyl-CoA + Acetyl-CoA <=> 3-Oxododecanoyl-CoA. Reaction R04742 (acaa2, acaa1), as in step 12 of reaction sequence 2.
(18) 3-Oxododecanoyl-CoA <=> (S)-3-Hydroxydodecanoyl-CoA. Reaction R04741 (hadh, ehhadh, hadhab), as in step 11 of reaction sequence 2.
(19) (S)-3-Hydroxydodecanoyl-CoA <=> 2-trans-Dodecenoyl-CoA. Reaction R04170 (echs1, ehhadh, hadhab), as in step 10 of reaction sequence 2.
(20) 2-trans-Dodecenoyl-CoA => Lauroyl-CoA. Lauroyl-CoA + NADP+ <=> 2-trans-Dodecenoyl-CoA + NADPH + H+ (R03856, EC 1.3.1.38). Catalysed by mitochondrial enoyl-[acyl-carrier protein] reductase / trans-2-enoyl-CoA reductase: mecr.
(21) Lauroyl-CoA + Acetyl-CoA <=> 3-Oxotetradecanoyl-CoA. Reaction R03858 (acaa2, acaa1), as in step 8 of reaction sequence 2.
(22) 3-Oxotetradecanoyl-CoA <=> (S)-3-Hydroxytetradecanoyl-CoA. Reaction R04739 (hadh, ehhadh, hadhab), as in step 7 of reaction sequence 2.
(23) (S)-3-Hydroxytetradecanoyl-CoA <=> trans-Tetradec-2-enoyl-CoA. Reaction R04740 (echs1, ehhadh, hadhab), as in step 6 of reaction sequence 2.
(24) trans-Tetradec-2-enoyl-CoA => Tetradecanoyl-CoA. Tetradecanoyl-CoA + NADP+ <=> trans-Tetradec-2-enoyl-CoA + NADPH + H+ (R03989, EC 1.3.1.38). Catalysed by mitochondrial enoyl-[acyl-carrier protein] reductase / trans-2-enoyl-CoA reductase: mecr.
(25) Tetradecanoyl-CoA + Acetyl-CoA <=> 3-Oxopalmitoyl-CoA. Reaction R03991 (acaa2, acaa1), as in step 4 of reaction sequence 2.
(26) 3-Oxopalmitoyl-CoA <=> (S)-3-Hydroxyhexadecanoyl-CoA. Reaction R04737 (hadh, ehhadh, hadhab), as in step 3 of reaction sequence 2.
(27) (S)-3-Hydroxyhexadecanoyl-CoA <=> trans-Hexadec-2-enoyl-CoA. Reaction R04738 (echs1, ehhadh, hadhab), as in step 2 of reaction sequence 2.
(28) trans-Hexadec-2-enoyl-CoA => Palmitoyl-CoA. Palmitoyl-CoA + NADP+ <=> trans-Hexadec-2-enoyl-CoA + NADPH + H+ (R01278, EC 1.3.1.38). Catalysed by mitochondrial enoyl-[acyl-carrier protein] reductase / trans-2-enoyl-CoA reductase: mecr.

Reaction sequence 4:
(1) Acetyl-CoA => Malonyl-CoA. ATP + Acetyl-CoA + HCO3- <=> ADP + Orthophosphate + Malonyl-CoA (R00742, EC 6.4.1.2). Catalysed by acetyl-CoA carboxylase / biotin carboxylase 1: acaca (142959768).
(2) Malonyl-CoA => Malonyl-[acyl-carrier protein]. Malonyl-CoA + Acyl-carrier protein <=> CoA + Malonyl-[acyl-carrier protein] (R01626, EC 2.3.1.85). Catalysed by fatty acid synthase, animal type: fasn.
(3) From the substrate of step 1: Acetyl-CoA => Acetyl-[acyl-carrier protein]. Acetyl-CoA + Acyl-carrier protein <=> CoA + Acetyl-[acyl-carrier protein] (R01624, EC 2.3.1.85). Catalysed by fatty acid synthase, animal type: fasn.
(4) Acetyl-[acyl-carrier protein] + Malonyl-[acyl-carrier protein] => Acetoacetyl-[acp]. Reaction R04355 (fasn, oxsm), as in step 1 of reaction sequence 1.

Reaction sequence 5 (genes listed for only part of it):
(1) (6Z,9Z,12Z,15Z,18Z,21Z)-Tetracosahexaenoyl-CoA => (2E,6Z,9Z,12Z,15Z,18Z,21Z)-Tetracosaheptaenoyl-CoA. (6Z,9Z,12Z,15Z,18Z,21Z)-Tetracosahexaenoyl-CoA + Oxygen <=> (2E,6Z,9Z,12Z,15Z,18Z,21Z)-Tetracosaheptaenoyl-CoA + Hydrogen peroxide (R07934, EC 1.3.3.6). Catalysed by acyl-CoA oxidase: acox3, 142948336.
(2) (2E,6Z,9Z,12Z,15Z,18Z,21Z)-Tetracosaheptaenoyl-CoA => (3R,6Z,9Z,12Z,15Z,18Z,21Z)-3-Hydroxytetracosahexaenoyl-CoA. Reaction R07935.
(3) (3R,6Z,9Z,12Z,15Z,18Z,21Z)-3-Hydroxytetracosahexaenoyl-CoA => (6Z,9Z,12Z,15Z,18Z,21Z)-3-Oxotetracosahexaenoyl-CoA. Reaction R07936.
(4) (6Z,9Z,12Z,15Z,18Z,21Z)-3-Oxotetracosahexaenoyl-CoA => (4Z,7Z,10Z,13Z,16Z,19Z)-Docosahexaenoyl-CoA. (4Z,7Z,10Z,13Z,16Z,19Z)-Docosahexaenoyl-CoA + Acetyl-CoA <=> CoA + (6Z,9Z,12Z,15Z,18Z,21Z)-3-Oxotetracosahexaenoyl-CoA (R07937, EC 2.3.1.16, 2.3.1.176). Catalysed by acetyl-CoA acyltransferase 1: acaa1; sterol carrier protein 2: scp2a (142956645).
(5) New starting compound: (6Z,9Z,12Z,15Z,18Z)-Tetracosapentaenoyl-CoA => (2E,6Z,9Z,12Z,15Z,18Z)-Tetracosahexaenoyl-CoA. (6Z,9Z,12Z,15Z,18Z)-Tetracosapentaenoyl-CoA + Oxygen <=> (2E,6Z,9Z,12Z,15Z,18Z)-Tetracosahexaenoyl-CoA + Hydrogen peroxide (R07950, EC 1.3.3.6). Catalysed by acyl-CoA oxidase: acox3, 142948336.
(6) (2E,6Z,9Z,12Z,15Z,18Z)-Tetracosahexaenoyl-CoA => (3R,6Z,9Z,12Z,15Z,18Z)-3-Hydroxytetracosapentaenoyl-CoA. Reaction R07951.
(7) (3R,6Z,9Z,12Z,15Z,18Z)-3-Hydroxytetracosapentaenoyl-CoA => (6Z,9Z,12Z,15Z,18Z)-3-Oxotetracosapentaenoyl-CoA. Reaction R07952.
(8) (6Z,9Z,12Z,15Z,18Z)-3-Oxotetracosapentaenoyl-CoA => (4Z,7Z,10Z,13Z,16Z)-Docosapentaenoyl-CoA. (4Z,7Z,10Z,13Z,16Z)-Docosapentaenoyl-CoA + Acetyl-CoA <=> CoA + (6Z,9Z,12Z,15Z,18Z)-3-Oxotetracosapentaenoyl-CoA (R07953, EC 2.3.1.16, 2.3.1.176). Catalysed by acetyl-CoA acyltransferase 1: acaa1; sterol carrier protein 2: scp2a.

Further reactions:
* Hexadecanoic acid => Palmitoyl-CoA. ATP + Hexadecanoic acid + CoA <=> AMP + Palmitoyl-CoA + Diphosphate (R01280, EC 6.2.1.3). Catalysed by long-chain-fatty-acid---CoA ligase: acsl1a (142949564), acsl5 (142952088), acsl3b (142956680), acsl3a (142959194), acsl6 (142960195), acsl4a (142962544), 142962769, acsl2 (142964211).
* Hexadecanoyl-[acp] => Hexadecanoic acid. Hexadecanoyl-[acp] + H2O <=> Acyl-carrier protein + Hexadecanoic acid (R01706, EC 2.3.1.85). Catalysed by fatty acid synthase, animal type: fasn.
* Hexadecanoyl-[acp] => 3-Oxostearoyl-[acp]. Hexadecanoyl-[acp] + Malonyl-[acyl-carrier protein] <=> 3-Oxostearoyl-[acp] + Acyl-carrier protein + CO2 (R07762, EC 2.3.1.179). Catalysed by 3-oxoacyl-[acyl-carrier-protein] synthase II: oxsm.
* Palmitoyl-CoA => Hexadecanoic acid. Palmitoyl-CoA + H2O <=> CoA + Hexadecanoic acid (R01274, EC 3.1.2.22). Catalysed by palmitoyl-protein thioesterase: ppt2b (142964979), ppt1 (142965206).
* 3-Oxostearoyl-CoA => 3-Hydroxyoctadecanoyl-CoA. 3-Oxostearoyl-CoA + NADPH + H+ <=> 3-Hydroxyoctadecanoyl-CoA + NADP+ (R07759, EC 1.1.1.330). Catalysed by 17beta-estradiol 17-dehydrogenase / very-long-chain 3-oxoacyl-CoA reductase: hsd17b12b (142934198), hsd17b12a (142947732).
* 3-Hydroxyoctadecanoyl-CoA => (2E)-Octadecenoyl-CoA. 3-Hydroxyoctadecanoyl-CoA <=> (2E)-Octadecenoyl-CoA + H2O (R07760, EC 4.2.1.134). Catalysed by very-long-chain (3R)-3-hydroxyacyl-CoA dehydratase: 142933717, hacd1 (142937631), hacd2 (142943533), hacd3 (142947518).
* (2E)-Octadecenoyl-CoA => Stearoyl-CoA. (2E)-Octadecenoyl-CoA + NADPH + H+ <=> Stearoyl-CoA + NADP+ (R07761, EC 1.3.1.93). Catalysed by very-long-chain enoyl-CoA reductase: tecra (142944751), tecrb (142948412).
* Links Stearoyl-CoA and Oleoyl-CoA. Stearoyl-CoA + 2 Ferrocytochrome b5 + Oxygen + 2 H+ <=> Oleoyl-CoA + 2 Ferricytochrome b5 + 2 H2O (R02222, EC 1.14.19.1). Catalysed by stearoyl-CoA desaturase (Delta-9 desaturase): scdb (142932789), 142944522, scd (142951957).
* L-Palmitoylcarnitine => Palmitoyl-CoA. Palmitoyl-CoA + L-Carnitine <=> CoA + L-Palmitoylcarnitine (R01923, EC 2.3.1.21). Catalysed by carnitine O-palmitoyltransferase 1, liver isoform: cpt1a2b (142941518), cpt1ab (142947320), cpt1b (142947989), 142951811; carnitine O-palmitoyltransferase 2: cpt2 (142967843).

Other genes on the map:
* elovl8a (142934174): elongation of very long chain fatty acids protein 4 [K10249; EC 2.3.1.199]
* elovl4a (142938142): elongation of very long chain fatty acids protein 4 [K10249; EC 2.3.1.199]
* 142942238: elongation of very long chain fatty acids protein 4 [K10249; EC 2.3.1.199]
* 142946454: elongation of very long chain fatty acids protein 4 [K10249; EC 2.3.1.199]
* elovl8b (142946944): elongation of very long chain fatty acids protein 4 [K10249; EC 2.3.1.199]
* elovl7a (142957560): elongation of very long chain fatty acids protein 7 [K10250; EC 2.3.1.199]
* 142964972: 17beta-estradiol 17-dehydrogenase / 3alpha(17beta)-hydroxysteroid dehydrogenase (NAD+) / 3-oxoacyl-[acyl-carrier protein] reductase alpha subunit [K13370; EC 1.1.1.62, 1.1.1.239]

Name of this pathway: Fatty acid metabolism - Anarhichas minor (spotted wolffish)
KEGG pathway amir01212
Class: Pathway map

Modules complete in this genome:
* beta-Oxidation, acyl-CoA synthesis (M00086)
* Fatty acid elongation in endoplasmic reticulum (M00415)
* Fatty acid biosynthesis, initiation (M00082)
* Fatty acid biosynthesis, elongation (M00083)
* Fatty acid elongation in mitochondria (M00085)
* beta-Oxidation (M00087)
